# Peroxisome - Escherichia coli O104:H4 2009EL-2050 (EAEC)
KEGG pathway esm04146
Organism: Escherichia coli O104:H4 2009EL-2050 (EAEC) (Prokaryotes > Bacteria > Enterobacteria > Escherichia)
Derived from the reference map by orthology, which does not show that the pathway is active here.
Class: Cellular Processes > Transport and catabolism

Genes
* O3M_10895: long-chain-fatty-acid--CoA ligase [K01897; EC 6.2.1.3]
* nudC (O3M_23795): NADH pyrophosphatase [K03426; EC 3.6.1.22]
* O3M_14855: isocitrate dehydrogenase [K00031; EC 1.1.1.42]
* katE (O3M_11285): hydroperoxidase II [K03781; EC 1.11.1.6]
* O3M_11965: superoxide dismutase [K04565; EC 1.15.1.1]
* O3M_11915: superoxide dismutase [K04564; EC 1.15.1.1]
* O3M_24240: superoxide dismutase [K04564; EC 1.15.1.1]
